bc1015 (lanl/metconsin): Exchange and demand reactions
Organism: an organism or community that the file does not name
89 reactions.

Boundary reactions, cytosol, enters the system: Protein biosynthesis; RNA transcription.

Boundary reactions, extracellular space, both ways: Uracil; O2; PAN; Mg; Cbl; NH3; AMP; L-Asparagine; 4-Hydroxybenzoate; N-Acetyl-D-glucosamine; ddca; L-Isoleucine; CoA; L-Glutamine; BET; Glycine; dGTP; fe3; Arsenate; meso-2,6-Diaminopimelate; Deoxycytidine; D-Glucose; Heme; Nicotinamide ribonucleotide; Mn2+; Co2+; L-Glutamate; L-Serine; Ala-Ala; Thiamin; Spermidine; L-Proline; PPi; Zn2+; dATP; K+; Chorismate; L-Cysteine; chromate; L-Leucine; CMP; Putrescine; L-Valine; Cu2+; L-Methionine; Niacin; 1,2-Diacyl-sn-glycerol dioctadecanoyl; 5-Aminolevulinate; Glycerol; Methanol; L-Aspartate; H+; Ca2+; BIOT; Formate; CO2; L-Tryptophan; TTP; Arsenite; Enterobactin; Sulfate; Oxidized glutathione; L-Threonine; L-Histidine; Cl-; Pyridoxal; Cytosine; S-Adenosyl-L-methionine; Folate; L-Phenylalanine; Deoxyguanosine; Myristic acid; TRHL; D-Arabinose; Fe-enterochlin; Adenine; UMP; NADP; L-Alanine; Acetate; Riboflavin; GTP; L-Tyrosine; L-Lysine; L-Arginine; H2O.

Boundary reactions, cytosol, leaves the system: Biomass.